model (SysBioInra/RBApy): Galactose metabolism
Organism: Arabidopsis thaliana
23 reactions and 25 genes.

- UTP_c + D-Glucose 1-phosphate -> Pyrophosphate_c + UDP-glucose in the cytosol. UDP-glucose pyrophosphorylase (EC 2.7.7.9), encoded by UGP2.
- UTP_c + alpha-D-Galactose 1-phosphate <-> Pyrophosphate_c + UDP-D-galactose in the cytosol. galactose-1-phosphate uridyl transferase-related protein (EC 2.7.7.10), encoded by AT5G18200.
- UDP-glucose <-> UDP-D-galactose in the cytosol. UDP-glucose 4-epimerase / UDP-galactose 4-epimerase / Galactowaldenase (EC 5.1.3.2), encoded by UGE1 or MUR4 or UGE3 or RHD1 or MEE25 or UGE2.
- D-Glucose 1-phosphate <-> alpha-D-Glucose 6-phosphate_p in the plastid. phosphoglucomutase, cytoplasmic, putative / glucose phosphomutase, putative (EC 5.4.2.5), no gene assigned.
- D-Glucose 1-phosphate <-> alpha-D-Glucose 6-phosphate_c in the cytosol. phosphoglucomutase, cytoplasmic, putative / glucose phosphomutase, putative (EC 5.4.2.5), no gene assigned.
- Lactose + Orthophosphate_c -> Lactose 6-phosphate + H2O_c in the cytosol. glycosyl hydrolase family 35 protein (EC 3.2.1.23), encoded by BGAL2 or AT3G54440.
- Sucrose_c + H2O_c -> D-Fructose + D-Glucose in the cytosol. alpha-xylosidase, putative (EC 3.2.1.20), encoded by AT3G45940 or AT5G11720 or RSW3.
- Melibiose + H2O_c -> D-Galactose + D-Glucose in the cytosol. alpha-xylosidase, putative (EC 3.2.1.20, 3.2.1.22), encoded by AT3G45940 or AT3G56310 or AT5G11720 or RSW3.
- ATP_c + D-Galactose <-> ADP_c + alpha-D-Galactose 1-phosphate in the cytosol. galactokinase (GAL1) (EC 2.7.1.6), encoded by GALK or GalAK.
- 3-beta-D-Galactosyl-sn-glycerol + H2O_c <-> D-Galactose + Glycerol in the cytosol. alpha-galactosidase, putative / melibiase, putative / alpha-D-galactoside galactohydrolase, putative (EC 3.2.1.22), encoded by AT3G56310.
- Epimelibiose + H2O_c <-> D-Mannose + D-Galactose in the cytosol. alpha-galactosidase, putative / melibiase, putative / alpha-D-galactoside galactohydrolase, putative (EC 3.2.1.22), encoded by AT3G56310.
- Melibiitol + H2O_c <-> D-Sorbitol + D-Galactose in the cytosol. alpha-galactosidase, putative / melibiase, putative / alpha-D-galactoside galactohydrolase, putative (EC 3.2.1.22), encoded by AT3G56310.
- Raffinose + H2O_c -> D-Galactose + Sucrose_c in the cytosol. alpha-galactosidase, putative / melibiase, putative / alpha-D-galactoside galactohydrolase, putative (EC 3.2.1.22), encoded by AT3G56310.
- 1-alpha-D-Galactosyl-myo-inositol + Sucrose_c -> myo-Inositol + Raffinose in the cytosol. galactinol-raffinose galactosyltransferase, putative (EC 2.4.1.82), no gene assigned.
- Raffinose + H2O_c -> Melibiose + D-Fructose in the cytosol. beta-fructosidase (BFRUCT4) / beta-fructofuranosidase / invertase, vacuolar (EC 3.2.1.26), encoded by ATBETAFRUCT4 or AT1G62660 or cwINV4 or ATBFRUCT1.
- 1-alpha-D-Galactosyl-myo-inositol + Raffinose -> myo-Inositol + Stachyose in the cytosol. glycosyl hydrolase family 36 (EC 2.4.1.67), encoded by SIP1.
- Stachyose + H2O_c -> Raffinose + D-Galactose in the cytosol. alpha-galactosidase, putative / melibiase, putative / alpha-D-galactoside galactohydrolase, putative (EC 3.2.1.22), encoded by AT3G56310.
- Stachyose + H2O_c -> D-Gal alpha 1->6D-Gal alpha 1->6D-Glucose + D-Fructose in the cytosol. beta-fructosidase (BFRUCT4) / beta-fructofuranosidase / invertase, vacuolar (EC 3.2.1.26), encoded by ATBETAFRUCT4 or AT1G62660 or cwINV4 or ATBFRUCT1.
- D-Gal alpha 1->6D-Gal alpha 1->6D-Glucose + H2O_c -> D-Galactose + Melibiose in the cytosol. alpha-galactosidase, putative / melibiase, putative / alpha-D-galactoside galactohydrolase, putative (EC 3.2.1.22), encoded by AT3G56310.
- Galactan + H2O_c -> D-Galactose + Galactan in the cytosol. glycosyl hydrolase family 35 protein (EC 3.2.1.23), encoded by BGAL2 or AT3G54440.
- Lactose + H2O_c -> alpha-D-Glucose_c + D-Galactose in the cytosol. glycosyl hydrolase family 35 protein (EC 3.2.1.108), no gene assigned.
- ATP_c + alpha-D-Glucose_c -> ADP_c + alpha-D-Glucose 6-phosphate_c in the cytosol. hexokinase, putative (EC 2.7.1.2), encoded by HXK3 or HXK2 or HXK1 or HKL3.
- 3-Ketolactose + H2O_c <-> 3-Keto-beta-D-galactose + beta-D-Glucose in the cytosol. glycosyl hydrolase family 35 protein (EC 3.2.1.23), encoded by BGAL2 or AT3G54440.